One subsystem of 378_genome (pavan-kumar-s/community_modelling), a genome-scale metabolic model of an organism or community that the file does not name: 3 reactions and 1 gene.

1. L-serine ammonia-lyase, EC 4.3.1.17, 4.2.1.13
   L-Serine => Pyruvate + NH3  (cytosol)
   Genes: NODE_1_2071813_2072760

2. L-Serine hydro-lyase (deaminating), EC 4.3.1.17, 4.2.1.13
   L-Serine <=> H2O + Dehydroalanine  (cytosol)
   Genes: NODE_1_2071813_2072760

3. 2-Aminoacrylate aminohydrolase, EC 4.3.1.17, 4.2.1.13
   H2O + Dehydroalanine => Pyruvate + NH3  (cytosol)
   Genes: NODE_1_2071813_2072760

Subsystem: L-serine degradation